# Cardiolipin Biosynthesis CL(i-14:0/18:2(9Z,11Z)/i-19:0/25:0) (SMP0324214)

Organism: Mus musculus
Category: Metabolite Pathway / Metabolic

## Summary
Cardiolipin (CL) is an important component of the inner mitochondrial membrane where it constitutes about 20% of the total lipid composition. It is essential for the optimal function of numerous enzymes that are involved in mitochondrial energy metabolism (Wikipedia). Cardiolipin biosynthesis occurs mainly in the mitochondria, but there also exists an alternative synthesis route for CDP-diacylglycerol that takes place in the endoplasmic reticulum. This second route may supplement this pathway. All membrane-localized enzymes are coloured dark green in the image. First, dihydroxyacetone phosphate (or glycerone phosphate) from glycolysis is used by the cytosolic enzyme glycerol-3-phosphate dehydrogenase [NAD(+)] to synthesize sn-glycerol 3-phosphate. Second, the mitochondrial outer membrane enzyme glycerol-3-phosphate acyltransferase esterifies an acyl-group to the sn-1 position of sn-glycerol 3-phosphate to form 1-acyl-sn-glycerol 3-phosphate (lysophosphatidic acid or LPA). Third, the enzyme 1-acyl-sn-glycerol-3-phosphate acyltransferase converts LPA into phosphatidic acid (PA or 1,2-diacyl-sn-glycerol 3-phosphate) by esterifying an acyl-group to the sn-2 position of the glycerol backbone. PA is then transferred to the inner mitochondrial membrane to continue cardiolipin synthesis. Fourth, magnesium-dependent phosphatidate cytidylyltransferase catalyzes the conversion of PA into CDP-diacylglycerol. Fifth, CDP-diacylglycerol--glycerol-3-phosphate 3-phosphatidyltransferase synthesizes phosphatidylglycerophosphate (PGP). Sixth, phosphatidylglycerophosphatase and protein-tyrosine phosphatase dephosphorylates PGP to form phosphatidylglycerol (PG). Last, cardiolipin synthase catalyzes the synthesis of cardiolipin by transferring a phosphatidyl group from a second CDP-diacylglycerol to PG. It requires a divalent metal cation cofactor.

## References
PMID 3027100, PMID 3755721, PMID 3015943, PMID 1721057, PMID 16682971, PMID 16141072